Thiamine metabolism in Sutterella wadsworthensis
Subsystem of Sutterella_wadsworthensis_2_1_59BFAA_SEED_model (LuisSoares/MMinte), a genome-scale metabolic model of Sutterella wadsworthensis. It holds 6 reactions and 9 genes.
The model file names no subsystems; reactions are grouped by the subsystem or pathway that their identifiers have in BiGG, VMH, KEGG or MetaCyc, so a group may be only a fragment of its pathway.

reaction | equation | compartment | EC | gene rule | PMID
rxn02484_c0: ATP:4-amino-5-hydroxymethyl-2-methylpyrimidine 5-phosphotransferase | ATP + Toxopyrimidine <-> ADP + H+ + 4-Amino-5-phosphomethyl-2-methylpyrimidine | cytosol_0 | 2.7.1.49 | fig|742823.3.peg.510 | -
rxn03108_c0: ATP:4-amino-2-methyl-5-phosphomethylpyrimidine phosphotransferase | ATP + H+ + 4-Amino-5-phosphomethyl-2-methylpyrimidine <-> ADP + 4-Amino-2-methyl-5-diphosphomethylpyrimidine | cytosol_0 | 2.7.4.7 | fig|742823.3.peg.510 or RefSeq.742823.3.ADMG01000016.CDS.87219.88058.rev | -
rxn02305_c0: 2 methyl 4 amino 5 hydroxymethylpyrimidine diphosphate 4 methyl 5 2 phosphoethyl thiazole 2 methyl 4 aminopyridine 5 methenyltransferase | 4-Methyl-5--2-phosphoethyl-thiazole + 4-Amino-2-methyl-5-diphosphomethylpyrimidine <-> PPi + Thiamine phosphate | cytosol_0 | 2.5.1.3 | fig|742823.3.peg.1739 | -
rxn00438_c0: ATP:thiamin-phosphate phosphotransferase | ATP + H+ + Thiamine phosphate <-> ADP + TPP | cytosol_0 | 2.7.4.16 | fig|742823.3.peg.1641 or RefSeq.742823.3.ADMG01000037.CDS.17475.18470.fwd | -
rxn03909_c0: 1-Deoxy-D-xylulose-5-phosphate pyruvate-lyase (carboxylating) | Pyruvate + H+ + Glyceraldehyde3-phosphate -> CO2 + 1-deoxy-D-xylulose5-phosphate | cytosol_0 | 2.2.1.7 | fig|742823.3.peg.1599 or RefSeq.742823.3.ADMG01000035.CDS.190225.192096.fwd | -
rxn03075_c0: ATP:4-methyl-5-(2-hydroxyethyl)-thiazole 2-phosphotransferase | ATP + 4-Methyl-5--2-hydroxyethyl-thiazole <-> ADP + H+ + 4-Methyl-5--2-phosphoethyl-thiazole | cytosol_0 | 2.7.1.50 | fig|742823.3.peg.1740 or RefSeq.742823.3.ADMG01000037.CDS.126100.126939.rev | -